One subsystem of bin_133 (David-Lee86/min-com-choc), a genome-scale metabolic model of an organism or community that the file does not name: 3 reactions and 3 genes.

1. (S)-2-acetolactate pyruvate-lyase (carboxylating)
   H+ + 2 pyruvate => (S)-2-acetolactate + CO2  (cytosol)
   Genes: bin_133_contig10_77277_78968_+

2. RXN-6081
   (S)-2-acetolactate + an oxidized electron carrier + H+ => diacetyl + CO2 + a reduced two electron carrier  (cytosol)

3. (R)-Acetoin:NAD+ oxidoreductase
   diacetyl + NADH + H+ => (R)-acetoin + NAD+  (cytosol)
   Genes: (bin_133_contig13_176813_177856_-) or (bin_133_contig16_79310_80353_+)

Subsystem: pyruvate fermentation to (R)-acetoin I